One subsystem of KBase model GCF_000219605.1, a genome-scale metabolic model of Stutzerimonas stutzeri: 11 reactions and 13 genes.
The model file names no subsystems; reactions are grouped by the subsystem or pathway that their identifiers have in BiGG, VMH, KEGG or MetaCyc, so a group may be only a fragment of its pathway.

1. NADPH:NAD+ oxidoreductase (B-specific), EC 1.6.1.1, 1.6.1.2, 1.6.1.3
   NAD + NADPH ⇌ NADH + NADP  (cytosol)
   Genes: PSTAB_RS13055 or (PSTAB_RS00910 and PSTAB_RS00915) or PSTAB_RS00905
   KEGG R00112

2. ATP:NAD+ 2'-phosphotransferase, EC 2.7.1.23
   ATP + NAD ⇌ NADP + ADP + H+  (cytosol)
   Genes: PSTAB_RS11545
   KEGG R00104

3. L-aspartate:oxygen oxidoreductase, EC 1.4.3.16
   O2 + L-Aspartate → H2O2 + H+ + Iminoaspartate  (cytosol)
   Genes: PSTAB_RS05635
   KEGG R00481

4. glycerone phosphate:iminosuccinate alkyltransferase (cyclizing), EC 2.5.1.72
   Glycerone-phosphate + Iminoaspartate → 2 H2O + Phosphate + Quinolinate  (cytosol)
   Genes: PSTAB_RS14000
   KEGG R04292

5. Nicotinate-nucleotide:pyrophosphate phosphoribosyltransferase (carboxylating), EC 2.4.2.19
   H+ + PRPP + Quinolinate → CO2 + PPi + Nicotinate ribonucleotide  (cytosol)
   Genes: PSTAB_RS17870
   KEGG R03348

6. Nicotinate D-ribonucleotide phosphohydrolase, EC 3.1.3.5
   H2O + Nicotinate ribonucleotide → Phosphate + Nicotinate D-ribonucleoside  (cytosol)
   Genes: PSTAB_RS20440
   KEGG R03346

7. ATP:nicotinamide-nucleotide adenylyltransferase, EC 2.7.7.1, 2.7.7.18
   ATP + Nicotinate ribonucleotide ⇌ PPi + Deamido-NAD  (cytosol)
   Genes: PSTAB_RS18575
   KEGG R03005

8. deamido-NAD+:ammonia ligase (AMP-forming), EC 6.3.1.5, 6.3.5.1
   ATP + NH3 + Deamido-NAD → NAD + PPi + AMP + 2 H+  (cytosol)
   Genes: PSTAB_RS08615
   KEGG R00189

9. Nicotinate D-ribonucleotide:diphosphate phosphoribosyltransferase, EC 2.4.2.11
   PPi + Nicotinate ribonucleotide ⇌ PRPP + Niacin  (cytosol)
   Genes: PSTAB_RS15730
   KEGG R01724

10. Nicotinamide ribonucleotide phosphohydrolase, EC 3.1.3.5
   H2O + Nicotinamide ribonucleotide → Phosphate + N-Ribosylnicotinamide  (cytosol)
   Genes: PSTAB_RS20440
   KEGG R02323

11. ATP:N-ribosylnicotinamide 5'-phosphotransferase, EC 2.7.1.22
   ATP + N-Ribosylnicotinamide ⇌ ADP + H+ + Nicotinamide ribonucleotide  (cytosol)
   Genes: PSTAB_RS10515
   KEGG R02324

Subsystem: Nicotinate and nicotinamide metabolism